One subsystem of AGORA2 Acinetobacter baumannii AB 2008 15 70, a genome-scale metabolic model of Acinetobacter baumannii AB 2008 15 70, version 2.01: 6 reactions and 2 genes.

1. Chloramphenicol Microbiota nitroreduction
   Chloramphenicol + H+ + NADPH <=> H2O + NADP+ + Nitrosochloramphenicol  (cytosol)
   Genes: 1221259.3.1059.peg or 1221259.3.3235.peg

2. Cytochrome Cbb3 oxidase (Ubiquinol), periplasmatic
   4 H+ [cytosol] + 0.5 O2 [cytosol] + Ubiquinol-8 [cytosol] => H2O [cytosol] + 4 H+ [periplasm] + Ubiquinone-8 [cytosol]

3. Clonazepam Microbiota nitroreduction
   Clonazepam + 3 H+ + 3 NADPH <=> 7-Aminoclonazepam + 2 H2O + 3 NADP+  (cytosol)
   Genes: 1221259.3.1059.peg or 1221259.3.3235.peg

4. H+/K+ Gastric/Non-Gastric P-ATPase And ABC ATPase, periplasmatic, EC 3.6.3.10, 3.6.3.12
   ATP [cytosol] + H2O [cytosol] + potassium [periplasm] => ADP [cytosol] + H+ [periplasm] + potassium [cytosol] + phosphate [cytosol]

5. Nitrazepam Microbiota nitroreduction
   3 H+ + 3 NADPH + Nitrazepam, Benzalin, Neozepam <=> 7-Amino Nitrozepam + 2 H2O + 3 NADP+  (cytosol)
   Genes: 1221259.3.1059.peg or 1221259.3.3235.peg

6. NAD(P) transhydrogenase, periplasmatic, EC 1.6.1.1
   2 H+ [periplasm] + NADH [cytosol] + NADP+ [cytosol] => 2 H+ [cytosol] + NAD+ [cytosol] + NADPH [cytosol]

Subsystem: Drug metabolism